One subsystem of Path2Models BMID000000141042, a genome-scale metabolic model of Pseudomonas fluorescens F113: 33 reactions and 57 genes.
The model assigns no subsystems; reactions are grouped by the KEGG pathway of their KEGG reaction, so a group may be only a fragment of its pathway. Arrows are two-way because the pipeline did not curate directions.

1. L-serine hydro-lyase [adding 1-C-(indol-3-yl)glycerol 3-phosphate; L-tryptophan and glyceraldehyde-3-phosphate-forming], EC 4.2.1.20
   H2O + D-glyceraldehyde 3-phosphate + L-tryptophan zwitterion <-> L-serine + (1S,2R)-1-C-(indol-3-yl)glycerol 3-phosphate(2-)  (intracellular)
   Genes: PSF113_0139 or PSF113_0140
   KEGG R02722

2. (1S,2R)-1-C-(indol-3-yl)glycerol 3-phosphate D-glyceraldehyde-3-phosphate-lyase, EC 4.1.2.8, 4.2.1.20
   indole + D-glyceraldehyde 3-phosphate <-> (1S,2R)-1-C-(indol-3-yl)glycerol 3-phosphate(2-)  (intracellular)
   Genes: PSF113_0140
   KEGG R02340

3. 1-(2-Carboxyphenylamino)-1-deoxy-D-ribulose-5-phosphate carboxy-lyase(cyclizing), EC 4.1.1.48
   H(+) + 1-(2-carboxylatophenylamino)-1-deoxy-D-ribulose 5-phosphate(3-) <-> CO(2) + H2O + (1S,2R)-1-C-(indol-3-yl)glycerol 3-phosphate(2-)  (intracellular)
   Genes: PSF113_5336 or MetaCyc_GJXA_5371_MONOMER
   KEGG R03508

4. prephenate hydro-lyase (decarboxylating; phenylpyruvate-forming), EC 1.3.1.12, 4.2.1.51, 4.2.1.91
   H(+) + prephenate <-> CO(2) + H2O + keto-phenylpyruvate  (intracellular)
   Genes: PSF113_2563 or PSF113_1638 or MetaCyc_GJXA_1654_MONOMER
   KEGG R01373

5. L-arogenate hydro-lyase (decarboxylating; L-phenylalanine-forming), EC 4.2.1.51, 4.2.1.91
   H(+) + L-arogenate(1-) <-> CO(2) + H2O + L-phenylalanine  (intracellular)
   Genes: PSF113_2563 or PSF113_1638
   KEGG R00691

6. Prephenate:NAD+ oxidoreductase(decarboxylating), EC 1.3.1.12, 1.3.1.43, 1.3.1.52
   prephenate + NAD(+) <-> NADH(2-) + CO(2) + 3-(4-hydroxyphenyl)pyruvate  (intracellular)
   Genes: PSF113_5637
   KEGG R01728

7. L-tyrosine:2-oxoglutarate aminotransferase, EC 2.6.1.1, 2.6.1.5, 2.6.1.57, 2.6.1.9
   2-oxoglutarate + L-tyrosine zwitterion <-> 3-(4-hydroxyphenyl)pyruvate + L-glutamate  (intracellular)
   Genes: PSF113_0957 or PSF113_1639 or PSF113_1527 or PSF113_1890
   KEGG R00734

8. Prephenate:NADP+ oxidoreductase(decarboxylating), EC 1.3.1.13, 1.3.1.43
   CO(2) + 3-(4-hydroxyphenyl)pyruvate + NADPH <-> NADP(+) + prephenate  (intracellular)
   Genes: PSF113_5637
   KEGG R01730

9. Shikimate:NADP+ 3-oxidoreductase, EC 1.1.1.25, 1.1.1.282
   H(+) + NADPH + 3-Dehydroshikimate <-> NADP(+) + shikimate  (intracellular)
   Genes: PSF113_0067 or PSF113_3934 or PSF113_5094 or MetaCyc_GJXA_5127_MONOMER
   KEGG R02413

10. ATP:shikimate 3-phosphotransferase, EC 2.7.1.71
   H(+) + 3-phosphoshikimate + ADP <-> ATP + shikimate  (intracellular)
   Genes: PSF113_0428 or MetaCyc_GJXA_437_MONOMER
   KEGG R02412

11. Shikimate:pyrroloquinoline-quinone 3-oxidoreductase, EC 1.1.5.8, 1.1.99.25
   3-Dehydroshikimate + pyrroloquinoline quinol(3-) <-> pyrroloquinoline quinone + shikimate  (intracellular)
   Genes: PSF113_0067 or PSF113_3934 or PSF113_5094
   KEGG R02415

12. shikimate:NAD+ 3-oxidoreductase, EC 1.1.1.-, 1.1.1.25, 1.1.1.282
   H(+) + NADH(2-) + 3-Dehydroshikimate <-> shikimate + NAD(+)  (intracellular)
   Genes: PSF113_0067 or PSF113_3934 or PSF113_5094
   KEGG R06847

13. L-phenylalanine:NAD+ oxidoreductase (deaminating), EC 1.4.1.20, 1.4.1.9
   H2O + NAD(+) + L-phenylalanine <-> H(+) + NADH(2-) + NH4(+) + keto-phenylpyruvate  (intracellular)
   Genes: PSF113_0957 or PSF113_1527 or PSF113_1639 or PSF113_1890
   KEGG R00688

14. L-arogenate:NAD+ oxidoreductase, EC 1.3.1.43, 1.3.1.79
   NADH(2-) + CO(2) + L-tyrosine zwitterion <-> L-arogenate(1-) + NAD(+)  (intracellular)
   Genes: MetaCyc_GJXA_1656_MONOMER
   KEGG R00732

15. L-arogenate:2-oxoglutarate aminotransferase, EC 2.6.1.57, 2.6.1.78
   oxaloacetate + L-arogenate(1-) <-> L-aspartate(1-) + prephenate  (intracellular)
   Genes: PSF113_1527 or PSF113_1890
   KEGG R01731

16. Chorismate pyruvatemutase, EC 5.4.99.5
   chorismate(2-) <-> prephenate  (intracellular)
   Genes: PSF113_0363 or PSF113_1638 or MetaCyc_GJXA_372_MONOMER
   KEGG R01715

17. L-arogenate:2-oxoglutarate aminotransferase, EC 2.6.1.79
   2-oxoglutarate + L-arogenate(1-) <-> prephenate + L-glutamate  (intracellular)
   Genes: PSF113_1527 or PSF113_1890
   KEGG R07276

18. L-Phenylalanine:2-oxoglutarate aminotransferase, EC 2.6.1.1, 2.6.1.24, 2.6.1.42, 2.6.1.5, 2.6.1.57, 2.6.1.58, 2.6.1.60, 2.6.1.7, 2.6.1.9
   2-oxoglutarate + L-phenylalanine <-> keto-phenylpyruvate + L-glutamate  (intracellular)
   Genes: PSF113_1527 or PSF113_1890 or PSF113_0957 or PSF113_1639 or MetaCyc_GJXA_1543_MONOMER or MetaCyc_GJXA_1726_MONOMER or MetaCyc_GJXA_1908_MONOMER or MetaCyc_GJXA_5018_MONOMER or MetaCyc_GJXA_2349_MONOMER or MetaCyc_GJXA_3215_MONOMER or MetaCyc_GJXA_3706_MONOMER or MetaCyc_GJXA_3755_MONOMER or MetaCyc_GJXA_4138_MONOMER or MetaCyc_GJXA_4234_MONOMER or MetaCyc_GJXA_4883_MONOMER or MetaCyc_GJXA_5791_MONOMER or MetaCyc_GJXA_5878_MONOMER
   KEGG R00694

19. Chorismate pyruvate-lyase (amino-accepting), EC 4.1.3.27
   H(+) + anthranilate + pyruvate + L-glutamate <-> chorismate(2-) + L-glutamine zwitterion  (intracellular)
   Genes: PSF113_3592 or PSF113_3593 or PSF113_5338 or PSF113_5340 or MetaCyc_GJXA_129_MONOMER
   KEGG R00986

20. 5-O-(1-Carboxyvinyl)-3-phosphoshikimate phosphate-lyase (chorismate-forming), EC 4.2.3.5
   chorismate(2-) + phosphate <-> 5-O-(1-carboxylatovinyl)-3-phosphonatoshikimate  (intracellular)
   Genes: PSF113_4272 or MetaCyc_GJXA_4300_MONOMER
   KEGG R01714

21. Phosphoenolpyruvate:3-phosphoshikimate 5-O-(1-carboxyvinyl)-transferase, EC 2.5.1.19
   3-phosphoshikimate + phosphoenolpyruvate <-> 5-O-(1-carboxylatovinyl)-3-phosphonatoshikimate + phosphate  (intracellular)
   Genes: MetaCyc_GJXA_1656_MONOMER
   KEGG R03460

22. chorismate pyruvate-lyase (amino-accepting; anthranilate-forming), EC 4.1.3.27
   H(+) + anthranilate + H2O + pyruvate <-> NH4(+) + chorismate(2-)  (intracellular)
   Genes: PSF113_3592 or PSF113_3593 or PSF113_5338 or PSF113_5340
   KEGG R00985

23. L-Phenylalanine:oxygen oxidoreductase (deaminating), EC 1.4.3.2
   H2O + dioxygen + L-phenylalanine <-> NH4(+) + keto-phenylpyruvate + hydrogen peroxide  (intracellular)
   Genes: PSF113_0957 or PSF113_1527 or PSF113_1639 or PSF113_1890
   KEGG R00689

24. L-Tyrosine:oxygen oxidoreductase (deaminating), EC 1.4.3.2
   H(+) + H2O + dioxygen + L-tyrosine zwitterion <-> H(+) + NH4(+) + 3-(4-hydroxyphenyl)pyruvate + hydrogen peroxide  (intracellular)
   Genes: PSF113_0957 or PSF113_1527 or PSF113_1639 or PSF113_1890
   KEGG R00729

25. L-tyrosine:pyruvate aminotransferase, EC 2.6.1.58
   pyruvate + L-tyrosine zwitterion <-> 3-(4-hydroxyphenyl)pyruvate + L-alanine zwitterion  (intracellular)
   Genes: PSF113_0957 or PSF113_1527 or PSF113_1639 or PSF113_1890
   KEGG R09254

26. L-phenylalanine:pyruvate aminotransferase, EC 2.6.1.58
   pyruvate + L-phenylalanine <-> keto-phenylpyruvate + L-alanine zwitterion  (intracellular)
   Genes: PSF113_0957 or PSF113_1527 or PSF113_1639 or PSF113_1890
   KEGG R00692

27. L-Phenylalanine,tetrahydrobiopterin:oxygen oxidoreductase (4-hydroxylating), EC 1.14.16.1
   5,6,7,8-tetrahydrobiopterin + dioxygen + L-phenylalanine <-> H2O + D-erythro-7,8-dihydrobiopterin + L-tyrosine zwitterion  (intracellular)
   Genes: PSF113_1529
   KEGG R01795

28. L-serine hydro-lyase (adding indole; L-tryptophan-forming), EC 4.2.1.122, 4.2.1.20
   H2O + L-tryptophan zwitterion <-> indole + L-serine  (intracellular)
   Genes: PSF113_0139 or PSF113_0140 or MetaCyc_GJXA_143_MONOMER
   KEGG R00674

29. Phosphoenolpyruvate:D-erythrose-4-phosphate C-(1-carboxyvinyl)transferase (phosphate hydrolysing, 2-carboxy-2-oxoethyl-forming), EC 2.5.1.54, 4.1.2.15
   H2O + D-erythrose 4-phosphate(2-) + phosphoenolpyruvate <-> 7-phospho-2-dehydro-3-deoxy-D-arabino-heptonate + phosphate  (intracellular)
   Genes: PSF113_1688 or PSF113_1704 or PSF113_3281 or MetaCyc_GJXA_1720_MONOMER
   KEGG R01826

30. 2-Dehydro-3-deoxy-D-arabino-heptonate 7-phosphate phosphate-lyase (cyclyzing), EC 4.2.3.4, 4.6.1.3
   (-)-3-dehydroquinate + phosphate <-> 7-phospho-2-dehydro-3-deoxy-D-arabino-heptonate  (intracellular)
   Genes: PSF113_0429 or PSF113_3057 or MetaCyc_GJXA_3078_MONOMER
   KEGG R03083

31. N-(5-Phospho-D-ribosyl)anthranilate:pyrophosphate phosphoribosyl-transferase, EC 2.4.2.18
   anthranilate + 5-phosphoribosyl diphosphate <-> diphosphate(3-) + N-(5-phosphonato-beta-D-ribosyl)anthranilate  (intracellular)
   Genes: PSF113_5337 or MetaCyc_GJXA_5372_MONOMER
   KEGG R01073

32. N-(5-Phospho-beta-D-ribosyl)anthranilate ketol-isomerase, EC 5.3.1.24
   N-(5-phosphonato-beta-D-ribosyl)anthranilate <-> 1-(2-carboxylatophenylamino)-1-deoxy-D-ribulose 5-phosphate(3-)  (intracellular)
   Genes: PSF113_1912 or MetaCyc_GJXA_1930_MONOMER
   KEGG R03509

33. 3-Dehydroquinate hydro-lyase, EC 4.2.1.10
   H2O + 3-Dehydroshikimate <-> (-)-3-dehydroquinate  (intracellular)
   Genes: PSF113_0659 or PSF113_5093 or MetaCyc_GJXA_5126_MONOMER
   KEGG R03084

Genes: PSF113_0139, PSF113_0140, PSF113_0957, PSF113_1639, PSF113_1527, PSF113_1890, MetaCyc_GJXA_1543_MONOMER, MetaCyc_GJXA_1726_MONOMER, MetaCyc_GJXA_1908_MONOMER, MetaCyc_GJXA_5018_MONOMER, MetaCyc_GJXA_2349_MONOMER, MetaCyc_GJXA_3215_MONOMER, MetaCyc_GJXA_3706_MONOMER, MetaCyc_GJXA_3755_MONOMER, MetaCyc_GJXA_4138_MONOMER, MetaCyc_GJXA_4234_MONOMER, MetaCyc_GJXA_4883_MONOMER, MetaCyc_GJXA_5791_MONOMER, MetaCyc_GJXA_5878_MONOMER, PSF113_1529, PSF113_1688, PSF113_1704, PSF113_3281, MetaCyc_GJXA_1720_MONOMER, PSF113_4272, MetaCyc_GJXA_4300_MONOMER, MetaCyc_GJXA_143_MONOMER, PSF113_5336, MetaCyc_GJXA_5371_MONOMER, PSF113_1912, MetaCyc_GJXA_1930_MONOMER, PSF113_5337, MetaCyc_GJXA_5372_MONOMER, PSF113_3592, PSF113_3593, PSF113_5338, PSF113_5340, MetaCyc_GJXA_129_MONOMER, PSF113_0363, PSF113_1638, MetaCyc_GJXA_372_MONOMER, PSF113_2563, MetaCyc_GJXA_1654_MONOMER, PSF113_5637, PSF113_0428, MetaCyc_GJXA_437_MONOMER, PSF113_0067, PSF113_3934, PSF113_5094, MetaCyc_GJXA_5127_MONOMER, PSF113_0659, PSF113_5093, MetaCyc_GJXA_5126_MONOMER, PSF113_0429, PSF113_3057, MetaCyc_GJXA_3078_MONOMER, MetaCyc_GJXA_1656_MONOMER

Subsystem: Phenylalanine, tyrosine and tryptophan biosynthesis